Nitrogen metabolism in Rhodotorula toruloides NP11
Subsystem of Rhodosporidium toruloides-GEM_v1.3.0 (ranaabarghout/kinGEMs), a genome-scale metabolic model of Rhodotorula toruloides NP11. It holds 7 reactions and 6 genes.
The model file names no subsystems; reactions are grouped by the subsystem or pathway that their identifiers have in BiGG, VMH, KEGG or MetaCyc, so a group may be only a fragment of its pathway.

1. bicarbonate formation
   CO2 + H2O => bicarbonate + H+  (cytoplasm)
   Genes: RHTO_04980
   Note: Included by getModelFromHomology

2. nitric oxide, NADPH2:oxygen oxidoreductase, EC 1.14.12.17
   NADH + 2 oxygen + 2 nitric oxide => H+ + NAD + 2 nitrate  (cytoplasm)
   Genes: RHTO_04872
   Note: Included by getModelFromHomology

3. Flavohemoprotein (EC 1.14.12.17) (Flavohemoglobin) (Hemoglobin-like protein) (Nitric oxide dioxygenase) (NO oxygenase) (NOD)
   NADPH + 2 oxygen + 2 nitric oxide => H+ + NADP(+) + 2 nitrate  (cytoplasm)
   Genes: RHTO_04872
   Note: Included by getModelFromHomology

4. glutamate dehydrogenase (NAD), EC 1.4.1.2
   H2O + L-glutamate + NAD => 2-oxoglutarate + ammonium + H+ + NADH  (cytoplasm)
   Genes: RHTO_07718
   Note: Included by getModelFromHomology

5. glutamate dehydrogenase (NADP), EC 1.4.1.4
   2-oxoglutarate + ammonium + H+ + NADPH => H2O + L-glutamate + NADP(+)  (cytoplasm)
   Genes: RHTO_04650
   Note: Included by getModelFromHomology

6. glutamine synthetase, EC 6.3.1.2
   ammonium + ATP + L-glutamate => ADP + H+ + L-glutamine + phosphate  (cytoplasm)
   Genes: RHTO_00673
   Note: Included by getModelFromHomology

7. glutamate synthase (NADH2), EC 1.4.1.14
   2-oxoglutarate + H+ + L-glutamine + NADH => 2 L-glutamate + NAD  (cytoplasm)
   Genes: RHTO_00025
   Note: Included by getModelFromHomology